Others in Pseudomonas aeruginosa LESB58
Subsystem of AGORA2 Pseudomonas aeruginosa LESB58, a genome-scale metabolic model of Pseudomonas aeruginosa LESB58, version 2.01. It holds 6 reactions and 13 genes.
Reactions are grouped by the subsystem they have in other AGORA2 strains.

1. NG,NG-Dimethyl-L-arginine dimethylamidohydrolase, EC 3.5.3.18
   NG,NG-Dimethyl-L-arginine + H2O ⇌ L-citrulline + Dimethylamine  (cytoplasm)
   Genes: PLES_RS21205
   MetaNetX MNXR7023

2. Malonate decarboxylase, EC 4.1.1.89
   Malonate + H+ → Acetate + CO2  (cytoplasm)
   Genes: PLES_RS01045 and WP_031628460.1 and unknown genes and PLES_RS01060 and PLES_RS01065 and PLES_RS01055
   MetaNetX MNXR8903

3. Protein arginine iminohydrolase
   L-Arginyl-Protein + H2O + H+ ⇌ Ammonium + Protein L-citrulline  (cytoplasm)
   Genes: PLES_RS20120

4. NADPH protein-disulfide oxidoreductase
   NADP+ + Protein dithiol ⇌ H+ + NADPH + Protein disulfide  (cytoplasm)
   Genes: PLES_RS26940 or PLES_RS14655
   MetaNetX MNXR7442

5. triphosphoribosyl-dephospho-CoA synthase
   ATP + Dephospho-CoA + H+ ⇌ Adenine + 2-(5-triphosphoribosyl)-3-dephospho-CoA  (cytoplasm)
   Genes: PLES_RS02055 or WP_003094968.1 or PLES_RS25880

6. Peptide-methionine thioredoxin-disulfide S-oxidoreductase
   H2O + Peptide-L-methionine + Oxidized thioredoxin ⇌ Peptide-L-methionine (R)-S-oxide + Reduced thioredoxin  (cytoplasm)
   Genes: PLES_RS11575
   MetaNetX MNXR85179

Genes: PLES_RS21205, PLES_RS01045, WP_031628460.1, PLES_RS01060, PLES_RS01065, PLES_RS01055, PLES_RS20120, PLES_RS26940, PLES_RS14655, PLES_RS02055, WP_003094968.1, PLES_RS25880, PLES_RS11575